One subsystem of 1129792.0 (lanl/friendlyNets), a genome-scale metabolic model of Weissella oryzae: 6 reactions and 4 genes.
The model file names no subsystems; reactions are grouped by the subsystem or pathway that their identifiers have in BiGG, VMH, KEGG or MetaCyc, so a group may be only a fragment of its pathway.

reaction | equation | compartment | EC | gene rule | PMID
ATP:4-amino-5-hydroxymethyl-2-methylpyrimidine 5-phosphotransferase | Toxopyrimidine + ATP -> 4-Amino-5-phosphomethyl-2-methylpyrimidine + ADP + H+ | cytosol | 2.7.1.49 | GAK29915.1 or GAK29915.1 | -
ATP:4-amino-2-methyl-5-phosphomethylpyrimidine phosphotransferase | ATP + H+ + 4-Amino-5-phosphomethyl-2-methylpyrimidine -> ADP + 4-Amino-2-methyl-5-diphosphomethylpyrimidine | cytosol | 2.7.4.7 | GAK29915.1 | -
2-methyl-4-amino-5-hydroxymethylpyrimidine-diphosphate:4-methyl-5-(2-phosphoethyl)-thiazole 2-methyl-4-aminopyridine-5-methenyltransferase | 4-Methyl-5--2-phosphoethyl-thiazole + 4-Amino-2-methyl-5-diphosphomethylpyrimidine -> Thiamine phosphate + PPi | cytosol | 2.5.1.3 | GAK29914.1 | -
thiamine-phosphate diphosphorylase | 2-(2-Carboxy-4-methylthiazol-5-yl)ethyl phosphate + 2 H+ + 4-Amino-2-methyl-5-diphosphomethylpyrimidine -> CO2 + PPi + Thiamine phosphate | cytosol | 2.5.1.3 | GAK29914.1 | -
ATP:thiamine diphosphotransferase | ATP + Thiamin -> AMP + TPP + H+ | cytosol | 2.7.6.2 | GAK30665.1 | -
ATP:4-methyl-5-(2-hydroxyethyl)-thiazole 2-phosphotransferase | 4-Methyl-5--2-hydroxyethyl-thiazole + ATP -> ADP + H+ + 4-Methyl-5--2-phosphoethyl-thiazole | cytosol | 2.7.1.50 | GAK29916.1 | -

Subsystem: Thiamine metabolism